Inositol phosphate metabolism in Staphylococcus aureus M1193
Subsystem of AGORA2 Staphylococcus aureus M1193, a genome-scale metabolic model of Staphylococcus aureus M1193, version 2.01. It holds 3 reactions and 1 gene.

1. Myo-Inositol 1-Phosphatase (MI1PP), EC 3.1.3.25
   H2O + 1D-myo-inositol 1-phosphate(2-) → myo-inositol + phosphate  (cytosol)
   Genes: I893_RS13440
   Rhea 27673; KEGG R01185; MetaNetX MNXR101570

2. Myo-Inositol 3-Phosphatase (MI3PP), EC 3.1.3.25
   H2O + 1D-myo-inositol 3-phosphate(2-) → myo-inositol + phosphate  (cytosol)
   Genes: I893_RS13440
   Rhea 30742; KEGG R01187; MetaNetX MNXR101574

3. Myo-Inositol 4-Phosphatase (MI4PP), EC 3.1.3.25
   H2O + 1D-myo-inositol 4-phosphate(2-) → myo-inositol + phosphate  (cytosol)
   Genes: I893_RS13440
   Rhea 30738; KEGG R01186; MetaNetX MNXR101579